# Carbon metabolism - Tessaracoccus flavescens
KEGG pathway tfa01200
Organism: Tessaracoccus flavescens (Prokaryotes > Bacteria > Actinomycetota > Tessaracoccus)
The steps and any description are KEGG's general ones. This genome's genes are matched to them by orthology.
Class: Pathway map

## Pentose phosphate pathway (Pentose phosphate cycle) (module M00004, complete in this genome)
1. beta-D-Glucose 6-phosphate => D-Glucono-1,5-lactone 6-phosphate. beta-D-Glucose 6-phosphate + NADP+ <=> D-Glucono-1,5-lactone 6-phosphate + NADPH + H+ (R02736, EC 1.1.1.363, 1.1.1.49). Catalysed by glucose-6-phosphate 1-dehydrogenase: BW733_01870. Alternatively: beta-D-Glucose 6-phosphate + NAD+ <=> D-Glucono-1,5-lactone 6-phosphate + NADH + H+ (R10907, EC 1.1.1.363). Catalysed by glucose-6-phosphate 1-dehydrogenase: BW733_01870.
2. D-Glucono-1,5-lactone 6-phosphate => 6-Phospho-D-gluconate. D-Glucono-1,5-lactone 6-phosphate + H2O <=> 6-Phospho-D-gluconate (R02035, EC 3.1.1.31). Catalysed by 6-phosphogluconolactonase: BW733_01880; 6-phosphogluconolactonase: BW733_08585.
3. 6-Phospho-D-gluconate => D-Ribulose 5-phosphate. 6-Phospho-D-gluconate + NADP+ <=> D-Ribulose 5-phosphate + CO2 + NADPH + H+ (R01528, EC 1.1.1.44). Catalysed by 6-phosphogluconate dehydrogenase: BW733_07690, BW733_14060. Alternatively: 6-Phospho-D-gluconate + NAD+ <=> D-Ribulose 5-phosphate + CO2 + NADH + H+ (R10221, EC 1.1.1.343). Catalysed by 6-phosphogluconate dehydrogenase: BW733_07690, BW733_14060.
4. D-Ribulose 5-phosphate <=> D-Xylulose 5-phosphate (R01529, EC 5.1.3.1). Catalysed by ribulose-phosphate 3-epimerase: BW733_16505.
5. From the product of step 3: D-Ribulose 5-phosphate <=> D-Ribose 5-phosphate. D-Ribose 5-phosphate <=> D-Ribulose 5-phosphate (R01056, EC 5.3.1.6). Catalysed by ribose 5-phosphate isomerase B: BW733_14100, BW733_16150, BW733_16530.
6. D-Ribose 5-phosphate + D-Xylulose 5-phosphate <=> Sedoheptulose 7-phosphate + D-Glyceraldehyde 3-phosphate. Sedoheptulose 7-phosphate + D-Glyceraldehyde 3-phosphate <=> D-Ribose 5-phosphate + D-Xylulose 5-phosphate (R01641, EC 2.2.1.1). Catalysed by transketolase: BW733_12665.
7. Sedoheptulose 7-phosphate + D-Glyceraldehyde 3-phosphate <=> D-Erythrose 4-phosphate + D-Fructose 6-phosphate (R08575, EC 2.2.1.2). Catalysed by transaldolase: BW733_08275, BW733_11610.
8. D-Erythrose 4-phosphate + D-Xylulose 5-phosphate <=> D-Fructose 6-phosphate + D-Glyceraldehyde 3-phosphate. D-Fructose 6-phosphate + D-Glyceraldehyde 3-phosphate <=> D-Erythrose 4-phosphate + D-Xylulose 5-phosphate (R01067, EC 2.2.1.1). Catalysed by transketolase: BW733_12665.
9. D-Fructose 6-phosphate <=> alpha-D-Glucose 6-phosphate. alpha-D-Glucose 6-phosphate <=> D-Fructose 6-phosphate (R13199, EC 5.3.1.9). Catalysed by glucose-6-phosphate isomerase: BW733_10180.
10. alpha-D-Glucose 6-phosphate <=> beta-D-Glucose 6-phosphate (R02739, EC 5.3.1.9). Catalysed by glucose-6-phosphate isomerase: BW733_10180.

## Glycolysis (Embden-Meyerhof pathway), glucose => pyruvate (module M00001, complete in this genome)
1. alpha-D-Glucose => alpha-D-Glucose 6-phosphate. ATP + alpha-D-Glucose <=> ADP + alpha-D-Glucose 6-phosphate (R01786, EC 2.7.1.2). Catalysed by glucokinase: BW733_10150. Alternatively: Polyphosphate + alpha-D-Glucose <=> Polyphosphate + alpha-D-Glucose 6-phosphate (R02189, EC 2.7.1.63). Catalysed by polyphosphate glucokinase: BW733_10235.
2. alpha-D-Glucose 6-phosphate <=> D-Fructose 6-phosphate. Reaction R13199 (BW733_10180), as in step 9 of module M00004.
3. D-Fructose 6-phosphate => D-Fructose 1,6-bisphosphate. ATP + D-Fructose 6-phosphate <=> ADP + D-Fructose 1,6-bisphosphate (R00756, EC 2.7.1.11). Catalysed by 6-phosphofructokinase 1: BW733_00195; ATP-dependent phosphofructokinase / diphosphate-dependent phosphofructokinase: BW733_10255.
4. D-Fructose 1,6-bisphosphate <=> Glycerone phosphate + D-Glyceraldehyde 3-phosphate (R01068, EC 4.1.2.13). Catalysed by fructose-bisphosphate aldolase, class II: BW733_10535.
5. Glycerone phosphate <=> D-Glyceraldehyde 3-phosphate. D-Glyceraldehyde 3-phosphate <=> Glycerone phosphate (R01015, EC 5.3.1.1). Catalysed by triosephosphate isomerase (TIM): BW733_01900.
6. D-Glyceraldehyde 3-phosphate <=> 3-Phospho-D-glyceroyl phosphate. D-Glyceraldehyde 3-phosphate + Orthophosphate + NAD+ <=> 3-Phospho-D-glyceroyl phosphate + NADH + H+ (R01061, EC 1.2.1.12). Catalysed by glyceraldehyde 3-phosphate dehydrogenase (phosphorylating): BW733_01910.
7. 3-Phospho-D-glyceroyl phosphate <=> 3-Phospho-D-glycerate. ATP + 3-Phospho-D-glycerate <=> ADP + 3-Phospho-D-glyceroyl phosphate (R01512, EC 2.7.2.3). Catalysed by phosphoglycerate kinase: BW733_01905.
8. 3-Phospho-D-glycerate <=> 2-Phospho-D-glycerate. 2-Phospho-D-glycerate <=> 3-Phospho-D-glycerate (R01518, EC 5.4.2.11). Catalysed by 2,3-bisphosphoglycerate-dependent phosphoglycerate mutase: BW733_11075, BW733_11155; 2,3-bisphosphoglycerate-dependent phosphoglycerate mutase: BW733_01370.
9. 2-Phospho-D-glycerate <=> Phosphoenolpyruvate. 2-Phospho-D-glycerate <=> Phosphoenolpyruvate + H2O (R00658, EC 4.2.1.11). Catalysed by enolase 1/2/3: BW733_11855.
10. Phosphoenolpyruvate => Pyruvate. ATP + Pyruvate <=> ADP + Phosphoenolpyruvate (R00200, EC 2.7.1.40). Catalysed by pyruvate kinase: BW733_02060.

## Citrate cycle (TCA cycle, Krebs cycle) (module M00009, complete in this genome)
1. Acetyl-CoA + Oxaloacetate <=> Citrate. Citrate + CoA <=> Acetyl-CoA + H2O + Oxaloacetate (R00351, EC 2.3.3.1). Catalysed by citrate synthase: BW733_00405, BW733_09335.
2. Citrate => Isocitrate. Citrate <=> cis-Aconitate + H2O (R01325, EC 4.2.1.3). Catalysed by aconitate hydratase: BW733_17415. Then: Isocitrate <=> cis-Aconitate + H2O (R01900, EC 4.2.1.3). Catalysed by aconitate hydratase: BW733_17415. Alternatively: Citrate <=> Isocitrate (R01324, EC 4.2.1.3). Catalysed by aconitate hydratase: BW733_17415.
3. Isocitrate => 2-Oxoglutarate. Isocitrate + NADP+ <=> Oxalosuccinate + NADPH + H+ (R01899, EC 1.1.1.42). Catalysed by isocitrate dehydrogenase: BW733_03990. Then: Oxalosuccinate <=> 2-Oxoglutarate + CO2 (R00268, EC 1.1.1.42). Catalysed by isocitrate dehydrogenase: BW733_03990. Alternatively: Isocitrate + NADP+ <=> 2-Oxoglutarate + CO2 + NADPH + H+ (R00267, EC 1.1.1.42). Catalysed by isocitrate dehydrogenase: BW733_03990.
4. 2-Oxoglutarate + Enzyme N6-(lipoyl)lysine => [Dihydrolipoyllysine-residue succinyltransferase] S-succinyldihydrolipoyllysine. 2-Oxoglutarate + Thiamin diphosphate <=> 3-Carboxy-1-hydroxypropyl-ThPP + CO2 (R00621, EC 1.2.4.2). Catalysed by multifunctional 2-oxoglutarate metabolism enzyme: kgd (BW733_15760). Then: 3-Carboxy-1-hydroxypropyl-ThPP + Enzyme N6-(lipoyl)lysine <=> [Dihydrolipoyllysine-residue succinyltransferase] S-succinyldihydrolipoyllysine + Thiamin diphosphate (R03316, EC 1.2.4.2). Catalysed by multifunctional 2-oxoglutarate metabolism enzyme: kgd. Alternatively: 2-Oxoglutarate + Enzyme N6-(lipoyl)lysine <=> [Dihydrolipoyllysine-residue succinyltransferase] S-succinyldihydrolipoyllysine + CO2 (R01700, EC 1.2.4.2). Catalysed by multifunctional 2-oxoglutarate metabolism enzyme: kgd.
5. [Dihydrolipoyllysine-residue succinyltransferase] S-succinyldihydrolipoyllysine => Succinyl-CoA + Enzyme N6-(dihydrolipoyl)lysine. Succinyl-CoA + Enzyme N6-(dihydrolipoyl)lysine <=> CoA + [Dihydrolipoyllysine-residue succinyltransferase] S-succinyldihydrolipoyllysine (R02570, EC 2.3.1.61). Catalysed by multifunctional 2-oxoglutarate metabolism enzyme: kgd.
6. Enzyme N6-(dihydrolipoyl)lysine => Enzyme N6-(lipoyl)lysine. Enzyme N6-(dihydrolipoyl)lysine + NAD+ <=> Enzyme N6-(lipoyl)lysine + NADH + H+ (R07618, EC 1.8.1.4). Catalysed by dihydrolipoyl dehydrogenase: BW733_02490, BW733_10890, BW733_16945.
Alternative to steps 4-5: 2-Oxoglutarate <=> Succinyl-CoA. 2 Reduced ferredoxin + Succinyl-CoA + CO2 + 2 H+ <=> 2 Oxidized ferredoxin + 2-Oxoglutarate + CoA (R01197, EC 1.2.7.11, 1.2.7.3). Catalysed by 2-oxoglutarate/2-oxoacid ferredoxin oxidoreductase subunit alpha: BW733_03525; 2-oxoglutarate/2-oxoacid ferredoxin oxidoreductase subunit beta: BW733_03530.
7. Succinyl-CoA <=> Succinate. ATP + Succinate + CoA <=> ADP + Orthophosphate + Succinyl-CoA (R00405, EC 6.2.1.5). Catalysed by succinyl-CoA synthetase alpha subunit: BW733_13160; succinyl-CoA synthetase beta subunit: BW733_13155. Alternatively: Succinyl-CoA + Acetate <=> Acetyl-CoA + Succinate (R10343, EC 2.8.3.18). Catalysed by succinyl-CoA:acetate CoA-transferase: BW733_05435.
8. Succinate <=> Fumarate. Quinone + Succinate <=> Hydroquinone + Fumarate (R02164, EC 1.3.5.1). Catalysed by succinate dehydrogenase flavoprotein subunit: sdhA (BW733_14440); succinate dehydrogenase iron-sulfur subunit: BW733_07555, BW733_14445; succinate dehydrogenase cytochrome b subunit: BW733_14435.
9. Fumarate <=> (S)-Malate. (S)-Malate <=> Fumarate + H2O (R01082, EC 4.2.1.2). Catalysed by fumarate hydratase, class II: BW733_09815.
10. (S)-Malate <=> Oxaloacetate. (S)-Malate + NAD+ <=> Oxaloacetate + NADH + H+ (R00342, EC 1.1.1.37). Catalysed by malate dehydrogenase: BW733_13245.

## Glycine cleavage system (module M00621, complete in this genome)
1. Glycine + Lipoylprotein <=> [Protein]-S8-aminomethyldihydrolipoyllysine + CO2 (R03425, EC 1.4.4.2). Catalysed by glycine cleavage system P protein (glycine dehydrogenase): BW733_02005.
2. [Protein]-S8-aminomethyldihydrolipoyllysine + Tetrahydrofolate <=> Dihydrolipoylprotein + 5,10-Methylenetetrahydrofolate + Ammonia (R04125, EC 2.1.2.10). Catalysed by glycine cleavage system T protein (aminomethyltransferase): gcvT (BW733_01995).
3. Dihydrolipoylprotein => Lipoylprotein. Dihydrolipoylprotein + NAD+ <=> Lipoylprotein + NADH + H+ (R03815, EC 1.8.1.4). Catalysed by dihydrolipoyl dehydrogenase: BW733_02490, BW733_10890, BW733_16945.
4. From the substrate of step 2: Glycine + Tetrahydrofolate => Ammonia + 5,10-Methylenetetrahydrofolate. Glycine + Tetrahydrofolate + NAD+ <=> 5,10-Methylenetetrahydrofolate + Ammonia + CO2 + NADH + H+ (R01221, EC 1.4.1.27). Catalysed by glycine cleavage system P protein (glycine dehydrogenase): BW733_02005; dihydrolipoyl dehydrogenase: BW733_02490, BW733_10890, BW733_16945; glycine cleavage system T protein (aminomethyltransferase): gcvT; glycine cleavage system H protein: BW733_02000.

## Serine biosynthesis, glycerate-3P => serine (module M00020, complete in this genome)
1. 3-Phospho-D-glycerate => 3-Phosphonooxypyruvate. 3-Phospho-D-glycerate + NAD+ <=> 3-Phosphonooxypyruvate + NADH + H+ (R01513, EC 1.1.1.95). Catalysed by D-3-phosphoglycerate dehydrogenase / 2-oxoglutarate reductase: BW733_15695.
2. 3-Phosphonooxypyruvate => O-Phospho-L-serine. O-Phospho-L-serine + 2-Oxoglutarate <=> 3-Phosphonooxypyruvate + L-Glutamate (R04173, EC 2.6.1.52). Catalysed by phosphoserine aminotransferase: BW733_11350.
3. O-Phospho-L-serine => L-Serine. O-Phospho-L-serine + H2O <=> L-Serine + Orthophosphate (R00582, EC 3.1.3.3). Catalysed by phosphoserine phosphatase: BW733_05425.

## Pyruvate oxidation, pyruvate => acetyl-CoA (module M00307, complete in this genome)
1. Pyruvate + Thiamin diphosphate => 2-(alpha-Hydroxyethyl)thiamine diphosphate. Pyruvate + Thiamin diphosphate <=> 2-(alpha-Hydroxyethyl)thiamine diphosphate + CO2 (R00014, EC 1.2.4.1). Catalysed by pyruvate dehydrogenase E1 component: BW733_00205.
2. 2-(alpha-Hydroxyethyl)thiamine diphosphate + Enzyme N6-(lipoyl)lysine <=> [Dihydrolipoyllysine-residue acetyltransferase] S-acetyldihydrolipoyllysine + Thiamin diphosphate (R03270, EC 1.2.4.1). Catalysed by pyruvate dehydrogenase E1 component: BW733_00205.
3. [Dihydrolipoyllysine-residue acetyltransferase] S-acetyldihydrolipoyllysine => Acetyl-CoA + Enzyme N6-(dihydrolipoyl)lysine. Acetyl-CoA + Enzyme N6-(dihydrolipoyl)lysine <=> CoA + [Dihydrolipoyllysine-residue acetyltransferase] S-acetyldihydrolipoyllysine (R02569, EC 2.3.1.12). Catalysed by pyruvate dehydrogenase E2 component (dihydrolipoyllysine-residue acetyltransferase): BW733_02495, BW733_10885.
Alternative to steps 1-3: Pyruvate => Acetyl-CoA. Pyruvate + CoA + NAD+ <=> Acetyl-CoA + CO2 + NADH + H+ (R00209, EC 1.2.1.104). Catalysed by pyruvate dehydrogenase E1 component: BW733_00205; dihydrolipoyl dehydrogenase: BW733_02490, BW733_10890, BW733_16945; pyruvate dehydrogenase E2 component (dihydrolipoyllysine-residue acetyltransferase): BW733_02495, BW733_10885. Alternatively: 2 Reduced ferredoxin + Acetyl-CoA + CO2 + 2 H+ <=> 2 Oxidized ferredoxin + Pyruvate + CoA (R01196, EC 1.2.7.1, 1.2.7.11). Catalysed by 2-oxoglutarate/2-oxoacid ferredoxin oxidoreductase subunit alpha: BW733_03525; 2-oxoglutarate/2-oxoacid ferredoxin oxidoreductase subunit beta: BW733_03530; pyruvate-ferredoxin/flavodoxin oxidoreductase: BW733_11390. Alternatively: Pyruvate + CoA + Oxidized flavodoxin <=> Acetyl-CoA + CO2 + Reduced flavodoxin (R10866, EC 1.2.8.1). Catalysed by pyruvate-ferredoxin/flavodoxin oxidoreductase: BW733_11390.
4. Enzyme N6-(dihydrolipoyl)lysine => Enzyme N6-(lipoyl)lysine. Reaction R07618 (BW733_02490, BW733_10890, BW733_16945), as in step 6 of module M00009.

## Cysteine biosynthesis, serine => cysteine (module M00021, complete in this genome)
1. L-Serine => O-Acetyl-L-serine. L-Serine + Acetyl-CoA <=> O-Acetyl-L-serine + CoA (R00586, EC 2.3.1.30). Catalysed by serine O-acetyltransferase: BW733_12590.
2. O-Acetyl-L-serine + Hydrogen sulfide => L-Cysteine. O-Acetyl-L-serine + Hydrogen sulfide <=> L-Cysteine + Acetate (R00897, EC 2.5.1.47). Catalysed by cysteine synthase: BW733_13095.

## Phosphate acetyltransferase-acetate kinase pathway, acetyl-CoA => acetate (module M00579, complete in this genome)
1. Acetyl-CoA <=> Acetyl phosphate. Acetyl-CoA + Orthophosphate <=> CoA + Acetyl phosphate (R00230, EC 2.3.1.8). Catalysed by phosphate acetyltransferase: BW733_06910.
2. Acetyl phosphate <=> Acetate. ATP + Acetate <=> ADP + Acetyl phosphate (R00315, EC 2.7.2.1). Catalysed by acetate kinase: BW733_06915.

## Reductive citrate cycle (Arnon-Buchanan cycle) (module M00173, partly present)
1. Acetyl-CoA <=> Pyruvate. Reaction R01196 (BW733_03525, BW733_03530, BW733_11390), as in the alternative to steps 1-3 of module M00307. Alternatively: Reaction R10866 (BW733_11390), as in the alternative to steps 1-3 of module M00307.
2. Pyruvate => Phosphoenolpyruvate. ATP + Pyruvate + Orthophosphate <=> AMP + Phosphoenolpyruvate + Diphosphate (R00206, EC 2.7.9.1). Catalysed by pyruvate, orthophosphate dikinase: BW733_06965.
3. Phosphoenolpyruvate => Oxaloacetate. Reaction R00345. No gene is listed for this step.
Alternative to steps 2-3: Pyruvate => Oxaloacetate. ATP + Pyruvate + HCO3- <=> ADP + Orthophosphate + Oxaloacetate (R00344, EC 6.4.1.1). Catalysed by pyruvate carboxylase: BW733_11335.
4. Oxaloacetate <=> (S)-Malate. Reaction R00342 (BW733_13245), as in step 10 of module M00009.
5. (S)-Malate <=> Fumarate. Reaction R01082 (BW733_09815), as in step 9 of module M00009.
6. Fumarate <=> Succinate. Reaction R02164 (sdhA, BW733_07555, BW733_14445, BW733_14435), as in step 8 of module M00009.
7. Succinate <=> Succinyl-CoA. Reaction R00405 (BW733_13160, BW733_13155), as in step 7 of module M00009.
8. Succinyl-CoA <=> 2-Oxoglutarate. Reaction R01197 (BW733_03525, BW733_03530), as in the alternative to steps 4-5 of module M00009.
9. 2-Oxoglutarate <=> Isocitrate. Reaction R00267 (BW733_03990), as in step 3 of module M00009.
10. Isocitrate => cis-Aconitate. Reaction R01900 (BW733_17415), as in step 2 of module M00009.
11. cis-Aconitate => Citrate. Reaction R01325 (BW733_17415), as in step 2 of module M00009.
12. Citrate => (3S)-Citryl-CoA. Reaction R01322. No gene is listed for this step.
13. (3S)-Citryl-CoA => Oxaloacetate + Acetyl-CoA. Reaction R00354. No gene is listed for this step.

## Propanoyl-CoA metabolism, propanoyl-CoA => succinyl-CoA (module M00741, partly present)
1. Propanoyl-CoA => (S)-Methylmalonyl-CoA. ATP + Propanoyl-CoA + HCO3- <=> ADP + Orthophosphate + (S)-Methylmalonyl-CoA (R01859, EC 6.4.1.3). Catalysed by acetyl-CoA/propionyl-CoA/long-chain acyl-CoA carboxylase, biotin carboxylase, biotin carboxyl carrier protein: BW733_13430; propionyl-CoA/long-chain acyl-CoA carboxylase carboxyl transferase subunit: BW733_13475.
2. (S)-Methylmalonyl-CoA => (R)-Methylmalonyl-CoA. (R)-Methylmalonyl-CoA <=> (S)-Methylmalonyl-CoA (R02765, EC 5.1.99.1). Catalysed by methylmalonyl-CoA/ethylmalonyl-CoA epimerase: BW733_15925.
3. (R)-Methylmalonyl-CoA <=> Succinyl-CoA (R00833, EC 5.4.99.2). Catalysed by methylmalonyl-CoA mutase: BW733_10000, BW733_10005.

## Further reactions
Acetyl-CoA => Malonyl-CoA. ATP + Acetyl-CoA + HCO3- <=> ADP + Orthophosphate + Malonyl-CoA (R00742, EC 6.4.1.2). Catalysed by acetyl-CoA/propionyl-CoA/long-chain acyl-CoA carboxylase, biotin carboxylase, biotin carboxyl carrier protein: BW733_13430.
Acetoacetyl-CoA <=> Acetyl-CoA. 2 Acetyl-CoA <=> CoA + Acetoacetyl-CoA (R00238, EC 2.3.1.9). Catalysed by acetyl-CoA C-acetyltransferase: BW733_04295.
(2S)-Ethylmalonyl-CoA <=> (2R)-Ethylmalonyl-CoA (R09979, EC 5.1.99.1). Catalysed by methylmalonyl-CoA/ethylmalonyl-CoA epimerase: BW733_15925.
D-Erythrose 4-phosphate + Glycerone phosphate => Sedoheptulose 1,7-bisphosphate. Sedoheptulose 1,7-bisphosphate <=> Glycerone phosphate + D-Erythrose 4-phosphate (R01829, EC 4.1.2.13). Catalysed by fructose-bisphosphate aldolase, class II: BW733_10535.
Hydrogen peroxide => Oxygen. 2 Hydrogen peroxide <=> Oxygen + 2 H2O (R00009, EC 1.11.1.6). Catalysed by catalase: BW733_02580.
Glycine => L-Serine. 5,10-Methylenetetrahydrofolate + Glycine + H2O <=> Tetrahydrofolate + L-Serine (R00945, EC 2.1.2.1). Catalysed by glycine hydroxymethyltransferase: BW733_11125.
(S)-Malate <=> Pyruvate. (S)-Malate + NAD+ <=> Pyruvate + CO2 + NADH + H+ (R00214, EC 1.1.1.38). Catalysed by malate dehydrogenase (oxaloacetate-decarboxylating): BW733_03165.
Acetate => Acetyl-CoA. ATP + Acetate + CoA <=> AMP + Diphosphate + Acetyl-CoA (R00235, EC 6.2.1.1). Catalysed by acetyl-CoA synthetase: BW733_13415.
Formate + Tetrahydrofolate => 10-Formyltetrahydrofolate. Tetrahydrofolate + Formate + ATP <=> ADP + Orthophosphate + 10-Formyltetrahydrofolate (R00943, EC 6.3.4.3). Catalysed by formate--tetrahydrofolate ligase: BW733_09080.
10-Formyltetrahydrofolate => 5,10-Methenyltetrahydrofolate. 5,10-Methenyltetrahydrofolate + H2O <=> 10-Formyltetrahydrofolate + H+ (R01655, EC 3.5.4.9). Catalysed by methylenetetrahydrofolate dehydrogenase (NADP+) / methenyltetrahydrofolate cyclohydrolase: BW733_13185.
5,10-Methenyltetrahydrofolate => 5,10-Methylenetetrahydrofolate. 5,10-Methylenetetrahydrofolate + NADP+ <=> 5,10-Methenyltetrahydrofolate + NADPH (R01220, EC 1.5.1.5). Catalysed by methylenetetrahydrofolate dehydrogenase (NADP+) / methenyltetrahydrofolate cyclohydrolase: BW733_13185.
5,10-Methylenetetrahydrofolate => 5-Methyltetrahydrofolate. 5-Methyltetrahydrofolate + NAD+ <=> 5,10-Methylenetetrahydrofolate + NADH + H+ (R07168, EC 1.5.1.54). Catalysed by methylenetetrahydrofolate reductase (NADH): BW733_02235.
Propanoyl-CoA => Propenoyl-CoA. Propanoyl-CoA + Oxygen <=> Propenoyl-CoA + Hydrogen peroxide (R12356, EC 1.3.3.6). Catalysed by acyl-CoA oxidase: BW733_04305.
3-Oxopropanoate => Acetyl-CoA. 3-Oxopropanoate + CoA + NAD+ <=> Acetyl-CoA + CO2 + NADH + H+ (R00705, EC 1.2.1.18, 1.2.1.27). Catalysed by malonate-semialdehyde dehydrogenase (acetylating) / methylmalonate-semialdehyde dehydrogenase: BW733_08345.
3-Oxopropanoate => Acetyl-CoA. 3-Oxopropanoate + CoA + NADP+ <=> Acetyl-CoA + CO2 + NADPH + H+ (R00706, EC 1.2.1.18). Catalysed by malonate-semialdehyde dehydrogenase (acetylating) / methylmalonate-semialdehyde dehydrogenase: BW733_08345.
D-Ribose 5-phosphate <=> 5-Phospho-alpha-D-ribose 1-diphosphate. ATP + D-Ribose 5-phosphate <=> AMP + 5-Phospho-alpha-D-ribose 1-diphosphate (R01049, EC 2.7.6.1). Catalysed by ribose-phosphate pyrophosphokinase: BW733_09260, BW733_11745.
Butanoyl-CoA => Crotonoyl-CoA. Butanoyl-CoA + FAD <=> FADH2 + Crotonoyl-CoA (R01175, EC 1.3.3.6). Catalysed by acyl-CoA oxidase: BW733_04305.
2-Oxoglutarate => Succinyl-CoA. 2-Oxoglutarate + CoA + NAD+ <=> Succinyl-CoA + CO2 + NADH + H+ (R08549, EC 1.2.1.105). Catalysed by dihydrolipoyl dehydrogenase: BW733_02490, BW733_10890, BW733_16945; multifunctional 2-oxoglutarate metabolism enzyme: kgd.
alpha-D-Glucose 6-phosphate <=> beta-D-Fructose 6-phosphate (R02740, EC 5.3.1.9). Catalysed by glucose-6-phosphate isomerase: BW733_10180.
L-Serine => Ammonia + Pyruvate. L-Serine <=> Pyruvate + Ammonia (R00220, EC 4.3.1.17, 4.3.1.19). Catalysed by L-serine dehydratase: BW733_06715; threonine dehydratase: BW733_12260.
D-Gluconic acid => 6-Phospho-D-gluconate. ATP + D-Gluconic acid <=> ADP + 6-Phospho-D-gluconate (R01737, EC 2.7.1.12). Catalysed by gluconokinase: BW733_10095.

## Modules complete in this genome
Serine biosynthesis, glycerate-3P => serine (M00020)
Cysteine biosynthesis, serine => cysteine (M00021)
Citrate cycle, first carbon oxidation, oxaloacetate => 2-oxoglutarate (M00010)
Citrate cycle, second carbon oxidation, 2-oxoglutarate => oxaloacetate (M00011)
Glycolysis, core module involving three-carbon compounds (M00002)
Pentose phosphate pathway (Pentose phosphate cycle) (M00004)
PRPP biosynthesis, ribose-5P => PRPP (M00005)
Pentose phosphate pathway, oxidative phase, glucose-6P => ribulose-5P (M00006)
Glycolysis (Embden-Meyerhof pathway), glucose => pyruvate (M00001)
Pentose phosphate pathway, non-oxidative phase, fructose-6P => ribose-5P (M00007)
Citrate cycle (TCA cycle, Krebs cycle) (M00009)
Glycine cleavage system (M00621)
Phosphate acetyltransferase-acetate kinase pathway, acetyl-CoA => acetate (M00579)
Pyruvate oxidation, pyruvate => acetyl-CoA (M00307)
